m2GEM (ssbio/Alveolar-Macrophage): Transport reactions (part 3 of 14)
Organism: Homo sapiens
2625 reactions and 506 genes.

- citrate [mitochondria] + H+ [mitochondria] + malate [cytosol] -> citrate [cytosol] + H+ [cytosol] + malate [mitochondria]. MAR04964, encoded by SLC25A1. PMID 14598172, 18406340, 8132483, 16919238, 17173541.
- citrate [mitochondria] + PEP [cytosol] <-> citrate [cytosol] + PEP [mitochondria]. MAR04971, encoded by SLC25A1. PMID 14598172.
- cis-aconitate [cytosol] + citrate [mitochondria] <-> cis-aconitate [mitochondria] + citrate [cytosol]. MAR06276, encoded by SLC25A1. PMID 14598172.
- cis-aconitate [cytosol] + isocitrate [mitochondria] <-> cis-aconitate [mitochondria] + isocitrate [cytosol]. MAR06277, encoded by SLC25A1. PMID 14598172.
- cis-aconitate [mitochondria] + PEP [cytosol] <-> cis-aconitate [cytosol] + PEP [mitochondria]. MAR06298, encoded by SLC25A1. PMID 14598172.
- AKG [mitochondria] + cis-aconitate [cytosol] + H+ [cytosol] -> AKG [cytosol] + cis-aconitate [mitochondria] + H+ [mitochondria]. MAR06293, encoded by SLC25A1. PMID 14598172.
- AKG [cytosol] + isocitrate [mitochondria] <-> AKG [mitochondria] + isocitrate [cytosol]. Mitochondrial Carrier (Mc) Tcdb:2.A.29.7.2, encoded by SLC25A1. PMID 14598172, 16919238, 17173541, 18406340, 8132483.
- AKG [cytosol] + citrate [mitochondria] <-> AKG [mitochondria] + citrate [cytosol]. Mitochondrial Carrier (Mc) Tcdb:2.A.29.7.2, encoded by SLC25A1. PMID 14598172, 16919238, 17173541, 18406340, 8132483.
- AKG [cytosol] + cis-aconitate [mitochondria] <-> AKG [mitochondria] + cis-aconitate [cytosol]. Mitochondrial Carrier (Mc) Tcdb:2.A.29.7.2, encoded by SLC25A1. PMID 14598172, 16919238, 17173541, 18406340, 8132483.
- cis-aconitate [cytosol] + H+ [cytosol] + succinate [mitochondria] -> cis-aconitate [mitochondria] + H+ [mitochondria] + succinate [cytosol]. MAR06294, encoded by SLC25A1. PMID 14598172.
- cis-aconitate [mitochondria] + succinate [cytosol] <-> cis-aconitate [cytosol] + succinate [mitochondria]. Mitochondrial Carrier (Mc) Tcdb:2.A.29.7.2, encoded by SLC25A1. PMID 14598172, 16919238, 17173541, 18406340, 8132483.
- cis-aconitate [cytosol] + H+ [cytosol] + malate [mitochondria] -> cis-aconitate [mitochondria] + H+ [mitochondria] + malate [cytosol]. MAR06295, encoded by SLC25A1. PMID 14598172.
- cis-aconitate [mitochondria] + malate [cytosol] <-> cis-aconitate [cytosol] + malate [mitochondria]. Mitochondrial Carrier (Mc) Tcdb:2.A.29.7.2, encoded by SLC25A1. PMID 14598172, 16919238, 17173541, 18406340, 8132483.
- cis-aconitate [cytosol] + H+ [cytosol] + oxalate [mitochondria] -> cis-aconitate [mitochondria] + H+ [mitochondria] + oxalate [cytosol]. MAR06296, encoded by SLC25A1. PMID 14598172.
- cis-aconitate [mitochondria] + oxalate [cytosol] <-> cis-aconitate [cytosol] + oxalate [mitochondria]. Mitochondrial Carrier (Mc) Tcdb:2.A.29.7.2, encoded by SLC25A1. PMID 14598172, 16919238, 17173541, 18406340, 8132483.
- citrate [cytosol] + H+ [cytosol] + oxalate [mitochondria] -> citrate [mitochondria] + H+ [mitochondria] + oxalate [cytosol]. MAR06288, encoded by SLC25A1. PMID 14598172.
- citrate [cytosol] + malate [mitochondria] <-> citrate [mitochondria] + malate [cytosol]. Citrate Transport, Mitochondrial (EC 4.2.1.56), encoded by SLC25A1. PMID 14598172.
- citrate [cytosol] + succinate [mitochondria] <-> citrate [mitochondria] + succinate [cytosol]. Mitochondrial Carrier (Mc) Tcdb:2.A.29.7.2, encoded by SLC25A1. PMID 14598172, 16919238, 17173541, 18406340, 8132483.
- citrate [mitochondria] + oxalate [cytosol] <-> citrate [cytosol] + oxalate [mitochondria]. Mitochondrial Carrier (Mc) Tcdb:2.A.29.7.2, encoded by SLC25A1. PMID 14598172, 16919238, 17173541, 18406340, 8132483.
- citrate [cytosol] + H+ [cytosol] + succinate [mitochondria] -> citrate [mitochondria] + H+ [mitochondria] + succinate [cytosol]. MAR06287, encoded by SLC25A1. PMID 14598172.
- fumarate [cytosol] + succinate [mitochondria] <-> fumarate [mitochondria] + succinate [cytosol]. MAR04854, encoded by SLC25A10. PMID 14598172, 17173541, 18406340, 10585886, 4424886, 4441366, 5099217, 8329439.
- fumarate [cytosol] + malate [mitochondria] <-> fumarate [mitochondria] + malate [cytosol]. MAR04855, encoded by SLC25A11. PMID 14598172, 17173541, 18406340, 10585886, 4424886, 4441366, 5099217, 8329439.
- fumarate [cytosol] + thiosulfate [mitochondria] <-> fumarate [mitochondria] + thiosulfate [cytosol]. MAR06521, encoded by SLC25A10.
- fumarate [cytosol] + sulfite [mitochondria] <-> fumarate [mitochondria] + sulfite [cytosol]. MAR08741, encoded by SLC25A10.
- fumarate [cytosol] + sulfate [mitochondria] <-> fumarate [mitochondria] + sulfate [cytosol]. MAR08742, encoded by SLC25A10.
- chloride [extracellular] + 2 sulfate [cytosol] -> chloride [cytosol] + 2 sulfate [extracellular]. MAR06530, encoded by SLC26A6.
- HCO3- [cytosol] + sulfate [extracellular] -> HCO3- [extracellular] + sulfate [cytosol]. MAR01914, encoded by SLC26A3 or SLC26A8 or SLC26A1 or SLC26A7 or SLC26A2 or SLC26A9 or SLC26A11. PMID 12759755.
- HCO3- [extracellular] + 5beta-cholestane-3alpha,7alpha,12alpha,24s,25-pentol [cytosol] <-> HCO3- [cytosol] + 5beta-cholestane-3alpha,7alpha,12alpha,24s,25-pentol [extracellular]. Transport of 5Beta-Cholestane-3Alpha, 7Alpha, 12Alpha, 24S, 25-Pentol, Atiport with Bicarbonate, no gene assigned. PMID 9334206.
- 2 HCO3- [cytosol] + sulfate [extracellular] -> 2 HCO3- [extracellular] + sulfate [cytosol]. MAR04946, encoded by SLC26A3 or SLC26A8 or SLC26A1 or SLC26A7 or SLC26A2 or SLC26A9 or SLC26A11. PMID 12759755.
- HCO3- [cytosol] + 12-Dehydrocholic acid; 12-Oxodeoxycholic acid; 12oxo-3alpha,7alpha-Dihydroxy-5beta-cholan-24-oic acid [extracellular] <-> HCO3- [extracellular] + 12-Dehydrocholic acid; 12-Oxodeoxycholic acid; 12oxo-3alpha,7alpha-Dihydroxy-5beta-cholan-24-oic acid [cytosol]. 12-Dehydrocholic acid transport via bicarbonate countertransport, encoded by SLCO1B3 or SLCO1B1 or SLC51A or SLC51B. PMID 25210150, 26579438.
- ATP [cytosol] + H2O [cytosol] + 12-Dehydrocholic acid; 12-Oxodeoxycholic acid; 12oxo-3alpha,7alpha-Dihydroxy-5beta-cholan-24-oic acid [cytosol] -> ADP [cytosol] + H+ [cytosol] + Pi [cytosol] + 12-Dehydrocholic acid; 12-Oxodeoxycholic acid; 12oxo-3alpha,7alpha-Dihydroxy-5beta-cholan-24-oic acid [extracellular]. 12-Dehydrocholic acid ABC bile acid transporter, encoded by ABCC2 or ABCB11 or ABCC3 or ABCC4. PMID 25210150, 26579438, 23506869.
- 2 Na+ [extracellular] + 12-Dehydrocholic acid; 12-Oxodeoxycholic acid; 12oxo-3alpha,7alpha-Dihydroxy-5beta-cholan-24-oic acid [extracellular] -> 2 Na+ [cytosol] + 12-Dehydrocholic acid; 12-Oxodeoxycholic acid; 12oxo-3alpha,7alpha-Dihydroxy-5beta-cholan-24-oic acid [cytosol]. 12-Dehydrocholic acid transport via sodium cotransport, encoded by SLC10A1 or SLC10A2. PMID 25210150, 26579438.
- HCO3- [cytosol] + 3-Dehydrochenodeoxychollyc acid; 7oxo-3alpha-hydroxy-5beta-cholan-24-oic acid [extracellular] <-> HCO3- [extracellular] + 3-Dehydrochenodeoxychollyc acid; 7oxo-3alpha-hydroxy-5beta-cholan-24-oic acid [cytosol]. 3-Dehydrochenodeoxycholic acid transport via bicarbonate countertransport, encoded by SLCO1B3 or SLCO1B1 or SLC51A or SLC51B. PMID 25210150, 26579438.
- HCO3- [cytosol] + 3-Dehydrocholic acid; 3oxo-7alpha,12alpha-Dihydroxy-5beta-cholan-24-oic acid [extracellular] <-> HCO3- [extracellular] + 3-Dehydrocholic acid; 3oxo-7alpha,12alpha-Dihydroxy-5beta-cholan-24-oic acid [cytosol]. 3-Dehydrocholic acid  transport via bicarbonate countertransport, encoded by SLCO1B3 or SLCO1B1 or SLC51A or SLC51B. PMID 25210150, 26579438.
- HCO3- [cytosol] + 3-dehydro-Deoxycholate [extracellular] <-> HCO3- [extracellular] + 3-dehydro-Deoxycholate [cytosol]. 3-dehydro-deoxycholic acid transport via bicarbonate countertransport, encoded by SLCO1B3 or SLCO1B1 or SLC51A or SLC51B. PMID 25210150, 26579438.
- HCO3- [cytosol] + 3-dehydro-Lithocholate [extracellular] <-> HCO3- [extracellular] + 3-dehydro-Lithocholate [cytosol]. 3-dehydro-lithocholic acid transport via bicarbonate countertransport, encoded by SLCO1B3 or SLCO1B1 or SLC51A or SLC51B. PMID 25210150, 26579438.
- HCO3- [cytosol] + 7-Dehydrochenodeoxycholic acid; 7oxo-3alpha-hydroxy-5beta-cholan-24-oic acid [extracellular] <-> HCO3- [extracellular] + 7-Dehydrochenodeoxycholic acid; 7oxo-3alpha-hydroxy-5beta-cholan-24-oic acid [cytosol]. 7-Dehydrochenodeoxycholic acid transport via bicarbonate countertransport, encoded by SLCO1B3 or SLCO1B1 or SLC51A or SLC51B. PMID 25210150, 26579438.
- HCO3- [cytosol] + 7-Dehydrocholic acid; 7-Oxodeoxycholic acid; 7oxo-3alpha,12alpha-Dihydroxy-5beta-cholan-24-oic acid [extracellular] <-> HCO3- [extracellular] + 7-Dehydrocholic acid; 7-Oxodeoxycholic acid; 7oxo-3alpha,12alpha-Dihydroxy-5beta-cholan-24-oic acid [cytosol]. 7-Dehydrocholic acid transport via bicarbonate countertransport, encoded by SLCO1B3 or SLCO1B1 or SLC51A or SLC51B. PMID 25210150, 26579438.
- HCO3- [cytosol] + Cholic acid 3-sulfate [extracellular] <-> HCO3- [extracellular] + Cholic acid 3-sulfate [cytosol]. Cholic acid 3-sulfate transport via bicarbonate countertransport, encoded by SLCO1B3 or SLCO1B1. PMID 19131563.
- HCO3- [cytosol] + sulfochenodeoxycholate [extracellular] <-> HCO3- [extracellular] + sulfochenodeoxycholate [cytosol]. Chenodeoxycholic acid 3-sulfate transport via bicarbonate countertransport, encoded by SLCO1B3 or SLCO1B1. PMID 19131563.
- HCO3- [cytosol] + Coprostanol [extracellular] <-> HCO3- [extracellular] + Coprostanol [cytosol]. Coprostanol transport via bicarbonate countertransport, encoded by SLCO1B3 or SLCO1B1 or SLC51A or SLC51B. PMID 25210150, 26579438.
- HCO3- [cytosol] + Deoxycholic acid 3-sulfate [extracellular] <-> HCO3- [extracellular] + Deoxycholic acid 3-sulfate [cytosol]. Deoxycholic acid 3-sulfate transport via bicarbonate countertransport, encoded by SLCO1B3 or SLCO1B1. PMID 19131563.
- HCO3- [cytosol] + Glycocholic acid 3-sulfate [extracellular] <-> HCO3- [extracellular] + Glycocholic acid 3-sulfate [cytosol]. Glycocholic acid 3-sulfate transport via bicarbonate countertransport, encoded by SLCO1B3 or SLCO1B1. PMID 19131563.
- HCO3- [cytosol] + Glycochenodeoxycholic acid 3-sulfate [extracellular] <-> HCO3- [extracellular] + Glycochenodeoxycholic acid 3-sulfate [cytosol]. Glycochenodeoxycholic acid 3-sulfate via bicarbonate countertransport, encoded by SLCO1B3 or SLCO1B1. PMID 19131563.
- HCO3- [cytosol] + Glycodeoxycholic acid 3-sulfate [extracellular] <-> HCO3- [extracellular] + Glycodeoxycholic acid 3-sulfate [cytosol]. Glycodeoxycholic acid 3-sulfate via bicarbonate countertransport, encoded by SLCO1B3 or SLCO1B1. PMID 19131563.
- HCO3- [cytosol] + Glycoursodeoxycholic acid 3-sulfate [extracellular] <-> HCO3- [extracellular] + Glycoursodeoxycholic acid 3-sulfate [cytosol]. Glycoursodeoxycholic acid 3-sulfate via bicarbonate countertransport, encoded by SLCO1B3 or SLCO1B1. PMID 19131563.
- HCO3- [cytosol] + Hyocholic acid; gamma-Muricholate [extracellular] <-> HCO3- [extracellular] + Hyocholic acid; gamma-Muricholate [cytosol]. hyocholic acid transport via bicarbonate countertransport, encoded by SLCO1B3 or SLCO1B1 or SLC51A or SLC51B. PMID 25210150, 26579438.
- HCO3- [cytosol] + Isochenodeoxycholic acid; 3beta,7alpha-Dihydroxy-5beta-cholanic acid [extracellular] <-> HCO3- [extracellular] + Isochenodeoxycholic acid; 3beta,7alpha-Dihydroxy-5beta-cholanic acid [cytosol]. Isochenodeoxycholic acid transport via bicarbonate countertransport, encoded by SLCO1B3 or SLCO1B1 or SLC51A or SLC51B. PMID 25210150, 26579438.
- HCO3- [cytosol] + Isochenodeoxycholic acid; 3beta,7alpha,12alpha-Trihydroxy-5beta-cholanic acid [extracellular] <-> HCO3- [extracellular] + Isochenodeoxycholic acid; 3beta,7alpha,12alpha-Trihydroxy-5beta-cholanic acid [cytosol]. Isocholic acid transport via bicarbonate countertransport, encoded by SLCO1B3 or SLCO1B1 or SLC51A or SLC51B. PMID 25210150, 26579438.
- HCO3- [cytosol] + Lithocholic acid 3-sulfate [extracellular] <-> HCO3- [extracellular] + Lithocholic acid 3-sulfate [cytosol]. Lithocholic acid 3-sulfate transport via bicarbonate countertransport, encoded by SLCO1B3 or SLCO1B1. PMID 19131563.
- HCO3- [cytosol] + Taurocholic acid 3-sulfate [extracellular] <-> HCO3- [extracellular] + Taurocholic acid 3-sulfate [cytosol]. Taurocholic acid 3-sulfate transport via bicarbonate countertransport, encoded by SLCO1B3 or SLCO1B1. PMID 19131563.
- HCO3- [cytosol] + Taurochenodeoxycholic acid 3-sulfate [extracellular] <-> HCO3- [extracellular] + Taurochenodeoxycholic acid 3-sulfate [cytosol]. Taurochenodeoxycholic acid 3-sulfate transport via bicarbonate countertransport, encoded by SLCO1B3 or SLCO1B1. PMID 19131563.
- HCO3- [cytosol] + Taurodeoxycholic acid 3-sulfate [extracellular] <-> HCO3- [extracellular] + Taurodeoxycholic acid 3-sulfate [cytosol]. Taurodeoxycholic acid 3-sulfate transport via bicarbonate countertransport, encoded by SLCO1B3 or SLCO1B1. PMID 19131563.
- HCO3- [cytosol] + Taurohyocholic acid; N-(3alpha,6alpha,7alpha-Trihydroxy-5beta-cholan-24-oyl)taurine [extracellular] <-> HCO3- [extracellular] + Taurohyocholic acid; N-(3alpha,6alpha,7alpha-Trihydroxy-5beta-cholan-24-oyl)taurine [cytosol]. taurohyocholic acid transport via bicarbonate countertransport, encoded by SLCO1B3 or SLCO1B1 or SLC51A or SLC51B. PMID 25210150, 26579438.
- HCO3- [cytosol] + Tauroursodeoxycholic acid 3-sulfate [extracellular] <-> HCO3- [extracellular] + Tauroursodeoxycholic acid 3-sulfate [cytosol]. Tauroursodeoxycholic acid 3-sulfate transport via bicarbonate countertransport, encoded by SLCO1B3 or SLCO1B1. PMID 19131563.
- HCO3- [cytosol] + Ursocholic acid; 3alpha,7beta,12alpha-Trihydroxy-5beta-cholan-24-oic acid; 3alpha,7beta,12alpha-Trihydroxy-5beta-cholanic acid; 7beta-Hydroxyisocholic acid; 7-Epicholic acid [extracellular] <-> HCO3- [extracellular] + Ursocholic acid; 3alpha,7beta,12alpha-Trihydroxy-5beta-cholan-24-oic acid; 3alpha,7beta,12alpha-Trihydroxy-5beta-cholanic acid; 7beta-Hydroxyisocholic acid; 7-Epicholic acid [cytosol]. Ursocholic acid transport via bicarbonate countertransport, encoded by SLCO1B3 or SLCO1B1 or SLC51A or SLC51B. PMID 25210150, 26579438.
- HCO3- [cytosol] + Ursodeoxycholic acid 3-sulfate [extracellular] <-> HCO3- [extracellular] + Ursodeoxycholic acid 3-sulfate [cytosol]. Ursodeoxycholic acid 3-sulfate transport via bicarbonate countertransport, encoded by SLCO1B3 or SLCO1B1. PMID 19131563.
- HCO3- [cytosol] + ursodeoxycholate [extracellular] <-> HCO3- [extracellular] + ursodeoxycholate [cytosol]. Ursodeoxycholic acid transport via bicarbonate countertransport, encoded by SLCO1B3 or SLCO1B1 or SLC51A or SLC51B. PMID 25210150, 26579438.
- ATP [cytosol] + H2O [cytosol] + ursodeoxycholate [cytosol] -> ADP [cytosol] + H+ [cytosol] + Pi [cytosol] + ursodeoxycholate [extracellular]. Transport of Bile Acid, Ursodeoxycholate, Active Transport, encoded by ABCC2 or ABCB11 or ABCC3 or ABCC4. PMID 19498215.
- 2 Na+ [extracellular] + ursodeoxycholate [extracellular] -> 2 Na+ [cytosol] + ursodeoxycholate [cytosol]. Ursodeoxycholic acid transport via sodium cotransport, encoded by SLC10A1 or SLC10A2. PMID 25210150, 26579438.
- ATP [cytosol] + H2O [cytosol] + Ursodeoxycholic acid 3-sulfate [cytosol] -> ADP [cytosol] + H+ [cytosol] + Pi [cytosol] + Ursodeoxycholic acid 3-sulfate [extracellular]. Ursodeoxycholic acid 3-sulfate ABC bile acid transporter, encoded by ABCC2 or ABCC3 or ABCG2 or ABCC4. PMID 19131563, 25210150.
- ATP [cytosol] + H2O [cytosol] + Ursocholic acid; 3alpha,7beta,12alpha-Trihydroxy-5beta-cholan-24-oic acid; 3alpha,7beta,12alpha-Trihydroxy-5beta-cholanic acid; 7beta-Hydroxyisocholic acid; 7-Epicholic acid [cytosol] -> ADP [cytosol] + H+ [cytosol] + Pi [cytosol] + Ursocholic acid; 3alpha,7beta,12alpha-Trihydroxy-5beta-cholan-24-oic acid; 3alpha,7beta,12alpha-Trihydroxy-5beta-cholanic acid; 7beta-Hydroxyisocholic acid; 7-Epicholic acid [extracellular]. Ursocholic acid ABC bile acid transporter, encoded by ABCC2 or ABCB11 or ABCC3 or ABCC4. PMID 25210150, 26579438, 23506869.
- 2 Na+ [extracellular] + Ursocholic acid; 3alpha,7beta,12alpha-Trihydroxy-5beta-cholan-24-oic acid; 3alpha,7beta,12alpha-Trihydroxy-5beta-cholanic acid; 7beta-Hydroxyisocholic acid; 7-Epicholic acid [extracellular] -> 2 Na+ [cytosol] + Ursocholic acid; 3alpha,7beta,12alpha-Trihydroxy-5beta-cholan-24-oic acid; 3alpha,7beta,12alpha-Trihydroxy-5beta-cholanic acid; 7beta-Hydroxyisocholic acid; 7-Epicholic acid [cytosol]. Ursocholic acid transport via sodium cotransport, encoded by SLC10A1 or SLC10A2. PMID 25210150, 26579438.
- ATP [cytosol] + H2O [cytosol] + Tauroursodeoxycholic acid 3-sulfate [cytosol] -> ADP [cytosol] + H+ [cytosol] + Pi [cytosol] + Tauroursodeoxycholic acid 3-sulfate [extracellular]. Tauroursodeoxycholic acid 3-sulfate ABC bile acid transporter, encoded by ABCC2 or ABCC3 or ABCG2 or ABCC4. PMID 19131563, 25210150.
- ATP [cytosol] + H2O [cytosol] + Taurohyocholic acid; N-(3alpha,6alpha,7alpha-Trihydroxy-5beta-cholan-24-oyl)taurine [cytosol] -> ADP [cytosol] + H+ [cytosol] + Pi [cytosol] + Taurohyocholic acid; N-(3alpha,6alpha,7alpha-Trihydroxy-5beta-cholan-24-oyl)taurine [extracellular]. taurohyocholic acid ABC bile acid transporter, encoded by ABCC2 or ABCB11 or ABCC3. PMID 25210150, 26579438.
- 2 Na+ [extracellular] + Taurohyocholic acid; N-(3alpha,6alpha,7alpha-Trihydroxy-5beta-cholan-24-oyl)taurine [extracellular] -> 2 Na+ [cytosol] + Taurohyocholic acid; N-(3alpha,6alpha,7alpha-Trihydroxy-5beta-cholan-24-oyl)taurine [cytosol]. taurohyocholic acid transport via sodium cotransport, encoded by SLC10A1 or SLC10A2. PMID 25210150, 26579438.
- ATP [cytosol] + H2O [cytosol] + Taurodeoxycholic acid 3-sulfate [cytosol] -> ADP [cytosol] + H+ [cytosol] + Pi [cytosol] + Taurodeoxycholic acid 3-sulfate [extracellular]. Taurodeoxycholic acid 3-sulfate ABC bile acid transporter, encoded by ABCC2 or ABCC3 or ABCG2 or ABCC4. PMID 19131563, 25210150.
- ATP [cytosol] + H2O [cytosol] + Taurochenodeoxycholic acid 3-sulfate [cytosol] -> ADP [cytosol] + H+ [cytosol] + Pi [cytosol] + Taurochenodeoxycholic acid 3-sulfate [extracellular]. Taurochenodeoxycholic acid 3-sulfate ABC bile acid transporter, encoded by ABCC2 or ABCC3 or ABCG2 or ABCC4. PMID 19131563, 25210150.
- ATP [cytosol] + H2O [cytosol] + Taurocholic acid 3-sulfate [cytosol] -> ADP [cytosol] + H+ [cytosol] + Pi [cytosol] + Taurocholic acid 3-sulfate [extracellular]. Taurocholic acid 3-sulfate ABC bile acid transporter, encoded by ABCC2 or ABCC3 or ABCG2 or ABCC4. PMID 19131563, 25210150.
- ATP [cytosol] + H2O [cytosol] + Lithocholic acid 3-sulfate [cytosol] -> ADP [cytosol] + H+ [cytosol] + Pi [cytosol] + Lithocholic acid 3-sulfate [extracellular]. Lithocholic acid 3-sulfate ABC bile acid transporter, encoded by ABCC2 or ABCC3 or ABCG2 or ABCC4. PMID 19131563, 25210150.
- ATP [cytosol] + H2O [cytosol] + Isochenodeoxycholic acid; 3beta,7alpha,12alpha-Trihydroxy-5beta-cholanic acid [cytosol] -> ADP [cytosol] + H+ [cytosol] + Pi [cytosol] + Isochenodeoxycholic acid; 3beta,7alpha,12alpha-Trihydroxy-5beta-cholanic acid [extracellular]. Isocholic acid ABC bile acid transporter, encoded by ABCC2 or ABCB11 or ABCC3 or ABCC4. PMID 25210150, 26579438, 23506869.
- 2 Na+ [extracellular] + Isochenodeoxycholic acid; 3beta,7alpha,12alpha-Trihydroxy-5beta-cholanic acid [extracellular] -> 2 Na+ [cytosol] + Isochenodeoxycholic acid; 3beta,7alpha,12alpha-Trihydroxy-5beta-cholanic acid [cytosol]. Isocholic acid transport via sodium cotransport, encoded by SLC10A1 or SLC10A2. PMID 25210150, 26579438.
- ATP [cytosol] + H2O [cytosol] + Isochenodeoxycholic acid; 3beta,7alpha-Dihydroxy-5beta-cholanic acid [cytosol] -> ADP [cytosol] + H+ [cytosol] + Pi [cytosol] + Isochenodeoxycholic acid; 3beta,7alpha-Dihydroxy-5beta-cholanic acid [extracellular]. Isochenodeoxycholic acid ABC bile acid transporter, encoded by ABCC2 or ABCB11 or ABCC3 or ABCC4. PMID 25210150, 26579438, 23506869.
- 2 Na+ [extracellular] + Isochenodeoxycholic acid; 3beta,7alpha-Dihydroxy-5beta-cholanic acid [extracellular] -> 2 Na+ [cytosol] + Isochenodeoxycholic acid; 3beta,7alpha-Dihydroxy-5beta-cholanic acid [cytosol]. Isochenodeoxycholic acid transport via sodium cotransport, encoded by SLC10A1 or SLC10A2. PMID 25210150, 26579438.
- ATP [cytosol] + H2O [cytosol] + Hyocholic acid; gamma-Muricholate [cytosol] -> ADP [cytosol] + H+ [cytosol] + Pi [cytosol] + Hyocholic acid; gamma-Muricholate [extracellular]. hyocholic acid ABC bile acid transporter, encoded by ABCC2 or ABCB11 or ABCC3. PMID 25210150, 26579438.
- 2 Na+ [extracellular] + Hyocholic acid; gamma-Muricholate [extracellular] -> 2 Na+ [cytosol] + Hyocholic acid; gamma-Muricholate [cytosol]. hyocholic acid transport via sodium cotransport, encoded by SLC10A1 or SLC10A2. PMID 25210150, 26579438.
- Hyocholic acid; gamma-Muricholate [cytosol] <-> Hyocholic acid; gamma-Muricholate [endoplasmic reticulum]. Bile salt transport (hyocholic acid), no gene assigned. PMID 15975683.
- ATP [cytosol] + H2O [cytosol] + Glycoursodeoxycholic acid 3-sulfate [cytosol] -> ADP [cytosol] + H+ [cytosol] + Pi [cytosol] + Glycoursodeoxycholic acid 3-sulfate [extracellular]. Glycoursodeoxycholic acid 3-sulfate ABC bile acid transporter, encoded by ABCC2 or ABCC3 or ABCG2 or ABCC4. PMID 19131563, 25210150.
- ATP [cytosol] + H2O [cytosol] + Glycodeoxycholic acid 3-sulfate [cytosol] -> ADP [cytosol] + H+ [cytosol] + Pi [cytosol] + Glycodeoxycholic acid 3-sulfate [extracellular]. Glycodeoxycholic acid 3-sulfate ABC bile acid transporter, encoded by ABCC2 or ABCC3 or ABCG2 or ABCC4. PMID 19131563, 25210150.
- ATP [cytosol] + H2O [cytosol] + Glycochenodeoxycholic acid 3-sulfate [cytosol] -> ADP [cytosol] + H+ [cytosol] + Pi [cytosol] + Glycochenodeoxycholic acid 3-sulfate [extracellular]. Glycochenodeoxycholic acid 3-sulfate ABC bile acid transporter, encoded by ABCC2 or ABCC3 or ABCG2 or ABCC4. PMID 19131563, 25210150.
- ATP [cytosol] + H2O [cytosol] + Glycocholic acid 3-sulfate [cytosol] -> ADP [cytosol] + H+ [cytosol] + Pi [cytosol] + Glycocholic acid 3-sulfate [extracellular]. Glycocholic acid 3-sulfate ABC bile acid transporter, encoded by ABCC2 or ABCC3 or ABCG2 or ABCC4. PMID 19131563, 25210150.
- ATP [cytosol] + H2O [cytosol] + Deoxycholic acid 3-sulfate [cytosol] -> ADP [cytosol] + H+ [cytosol] + Pi [cytosol] + Deoxycholic acid 3-sulfate [extracellular]. Deoxycholic acid 3-sulfate ABC bile acid transporter, encoded by ABCC2 or ABCC3 or ABCG2 or ABCC4. PMID 19131563, 25210150.
- ATP [cytosol] + H2O [cytosol] + Coprostanol [cytosol] -> ADP [cytosol] + H+ [cytosol] + Pi [cytosol] + Coprostanol [extracellular]. Coprostanol ABC bile acid transporter, encoded by ABCC2 or ABCB11 or ABCC3 or ABCC4. PMID 25210150, 26579438, 23506869.
- 2 Na+ [extracellular] + Coprostanol [extracellular] -> 2 Na+ [cytosol] + Coprostanol [cytosol]. Coprostanol transport via sodium cotransport, encoded by SLC10A1 or SLC10A2. PMID 25210150, 26579438.
- ATP [cytosol] + H2O [cytosol] + sulfochenodeoxycholate [cytosol] -> ADP [cytosol] + H+ [cytosol] + Pi [cytosol] + sulfochenodeoxycholate [extracellular]. Transport of Bile Acid, Sulfochenodeoxycholate, Active Transport, encoded by ABCC2 or ABCC3 or ABCG2 or ABCC4. PMID 19498215.
- 2 Na+ [extracellular] + sulfochenodeoxycholate [extracellular] -> 2 Na+ [cytosol] + sulfochenodeoxycholate [cytosol]. MAR05439, encoded by SLC10A1 or SLC10A2. PMID 11076396, 11819755, 17404808, 6384004.
- ATP [cytosol] + H2O [cytosol] + Cholic acid 3-sulfate [cytosol] -> ADP [cytosol] + H+ [cytosol] + Pi [cytosol] + Cholic acid 3-sulfate [extracellular]. Cholic acid 3-sulfate ABC bile acid transporter, encoded by ABCC2 or ABCC3 or ABCG2 or ABCC4. PMID 19131563, 25210150.
- ATP [cytosol] + H2O [cytosol] + 7-Dehydrocholic acid; 7-Oxodeoxycholic acid; 7oxo-3alpha,12alpha-Dihydroxy-5beta-cholan-24-oic acid [cytosol] -> ADP [cytosol] + H+ [cytosol] + Pi [cytosol] + 7-Dehydrocholic acid; 7-Oxodeoxycholic acid; 7oxo-3alpha,12alpha-Dihydroxy-5beta-cholan-24-oic acid [extracellular]. 7-Dehydrocholic acid ABC bile acid transporter, encoded by ABCC2 or ABCB11 or ABCC3 or ABCC4. PMID 25210150, 26579438, 23506869.
- 2 Na+ [extracellular] + 7-Dehydrocholic acid; 7-Oxodeoxycholic acid; 7oxo-3alpha,12alpha-Dihydroxy-5beta-cholan-24-oic acid [extracellular] -> 2 Na+ [cytosol] + 7-Dehydrocholic acid; 7-Oxodeoxycholic acid; 7oxo-3alpha,12alpha-Dihydroxy-5beta-cholan-24-oic acid [cytosol]. 7-Dehydrocholic acid transport via sodium cotransport, encoded by SLC10A1 or SLC10A2. PMID 25210150, 26579438.
- ATP [cytosol] + H2O [cytosol] + 7-Dehydrochenodeoxycholic acid; 7oxo-3alpha-hydroxy-5beta-cholan-24-oic acid [cytosol] -> ADP [cytosol] + H+ [cytosol] + Pi [cytosol] + 7-Dehydrochenodeoxycholic acid; 7oxo-3alpha-hydroxy-5beta-cholan-24-oic acid [extracellular]. 7-Dehydrochenodeoxycholic acid ABC bile acid transporter, encoded by ABCC2 or ABCB11 or ABCC3 or ABCC4. PMID 25210150, 26579438, 23506869.
- 2 Na+ [extracellular] + 7-Dehydrochenodeoxycholic acid; 7oxo-3alpha-hydroxy-5beta-cholan-24-oic acid [extracellular] -> 2 Na+ [cytosol] + 7-Dehydrochenodeoxycholic acid; 7oxo-3alpha-hydroxy-5beta-cholan-24-oic acid [cytosol]. 7-Dehydrochenodeoxycholic acid transport via sodium cotransport, encoded by SLC10A1 or SLC10A2. PMID 25210150, 26579438.
- ATP [cytosol] + H2O [cytosol] + 3-dehydro-Lithocholate [cytosol] -> ADP [cytosol] + H+ [cytosol] + Pi [cytosol] + 3-dehydro-Lithocholate [extracellular]. 3-dehydro-lithocholic acid ABC bile acid transporter, encoded by ABCC2 or ABCB11 or ABCC3. PMID 25210150, 26579438.
- 2 Na+ [extracellular] + 3-dehydro-Lithocholate [extracellular] -> 2 Na+ [cytosol] + 3-dehydro-Lithocholate [cytosol]. 3-dehydro-lithocholic acid transport via sodium cotransport, encoded by SLC10A1 or SLC10A2. PMID 25210150, 26579438.
- ATP [cytosol] + H2O [cytosol] + 3-dehydro-Deoxycholate [cytosol] -> ADP [cytosol] + H+ [cytosol] + Pi [cytosol] + 3-dehydro-Deoxycholate [extracellular]. 3-dehydro-deoxycholic acid ABC bile acid transporter, encoded by ABCC2 or ABCB11 or ABCC3. PMID 25210150, 26579438.
- 2 Na+ [extracellular] + 3-dehydro-Deoxycholate [extracellular] -> 2 Na+ [cytosol] + 3-dehydro-Deoxycholate [cytosol]. 3-dehydro-deoxycholic acid transport via sodium cotransport, encoded by SLC10A1 or SLC10A2. PMID 25210150, 26579438.
- ATP [cytosol] + H2O [cytosol] + 3-Dehydrocholic acid; 3oxo-7alpha,12alpha-Dihydroxy-5beta-cholan-24-oic acid [cytosol] -> ADP [cytosol] + H+ [cytosol] + Pi [cytosol] + 3-Dehydrocholic acid; 3oxo-7alpha,12alpha-Dihydroxy-5beta-cholan-24-oic acid [extracellular]. 3-Dehydrocholic acid  ABC bile acid transporter, encoded by ABCC2 or ABCB11 or ABCC3 or ABCC4. PMID 25210150, 26579438, 23506869.
- 2 Na+ [extracellular] + 3-Dehydrocholic acid; 3oxo-7alpha,12alpha-Dihydroxy-5beta-cholan-24-oic acid [extracellular] -> 2 Na+ [cytosol] + 3-Dehydrocholic acid; 3oxo-7alpha,12alpha-Dihydroxy-5beta-cholan-24-oic acid [cytosol]. 3-Dehydrocholic acid  transport via sodium cotransport, encoded by SLC10A1 or SLC10A2. PMID 25210150, 26579438.
- ATP [cytosol] + H2O [cytosol] + 3-Dehydrochenodeoxychollyc acid; 7oxo-3alpha-hydroxy-5beta-cholan-24-oic acid [cytosol] -> ADP [cytosol] + H+ [cytosol] + Pi [cytosol] + 3-Dehydrochenodeoxychollyc acid; 7oxo-3alpha-hydroxy-5beta-cholan-24-oic acid [extracellular]. 3-Dehydrochenodeoxycholic acid ABC bile acid transporter, encoded by ABCC2 or ABCB11 or ABCC3 or ABCC4. PMID 25210150, 26579438, 23506869.
- 2 Na+ [extracellular] + 3-Dehydrochenodeoxychollyc acid; 7oxo-3alpha-hydroxy-5beta-cholan-24-oic acid [extracellular] -> 2 Na+ [cytosol] + 3-Dehydrochenodeoxychollyc acid; 7oxo-3alpha-hydroxy-5beta-cholan-24-oic acid [cytosol]. 3-Dehydrochenodeoxycholic acid transport via sodium cotransport, encoded by SLC10A1 or SLC10A2. PMID 25210150, 26579438.
- succinate [cytosol] + sulfate [mitochondria] <-> succinate [mitochondria] + sulfate [cytosol]. MAR04863, encoded by SLC25A10. PMID 14598172, 10585886, 4424886, 4441366, 5099217, 8329439.
- succinate [cytosol] + sulfite [mitochondria] <-> succinate [mitochondria] + sulfite [cytosol]. MAR04864, encoded by SLC25A10. PMID 14598172, 10585886, 4424886, 4441366, 5099217, 8329439.
- H+ [cytosol] + isocitrate [cytosol] + succinate [mitochondria] -> H+ [mitochondria] + isocitrate [mitochondria] + succinate [cytosol]. MAR06290, encoded by SLC25A1. PMID 14598172.
- isocitrate [mitochondria] + PEP [cytosol] <-> isocitrate [cytosol] + PEP [mitochondria]. MAR06297, encoded by SLC25A1. PMID 14598172.
- H+ [cytosol] + isocitrate [cytosol] + malate [mitochondria] -> H+ [mitochondria] + isocitrate [mitochondria] + malate [cytosol]. MAR06291, encoded by SLC25A1. PMID 14598172.
- isocitrate [mitochondria] + malate [cytosol] <-> isocitrate [cytosol] + malate [mitochondria]. Mitochondrial Carrier (Mc) Tcdb:2.A.29.7.2, encoded by SLC25A1. PMID 14598172, 16919238, 17173541, 18406340, 8132483.
- H+ [cytosol] + isocitrate [cytosol] + oxalate [mitochondria] -> H+ [mitochondria] + isocitrate [mitochondria] + oxalate [cytosol]. MAR06292, encoded by SLC25A1. PMID 14598172.
- isocitrate [mitochondria] + succinate [cytosol] <-> isocitrate [cytosol] + succinate [mitochondria]. Mitochondrial Carrier (Mc) Tcdb:2.A.29.7.2, encoded by SLC25A1. PMID 14598172, 16919238, 17173541, 18406340, 8132483.
- isocitrate [cytosol] <-> isocitrate [peroxisome]. MAR06986, no gene assigned.
- isocitrate [mitochondria] + oxalate [cytosol] <-> isocitrate [cytosol] + oxalate [mitochondria]. Mitochondrial Carrier (Mc) Tcdb:2.A.29.7.2, encoded by SLC25A1. PMID 14598172, 16919238, 17173541, 18406340, 8132483.
- 2 chloride [extracellular] + oxalate [cytosol] -> 2 chloride [cytosol] + oxalate [extracellular]. MAR06531, encoded by SLC26A6.
- 2 HCO3- [cytosol] + oxalate [extracellular] -> 2 HCO3- [extracellular] + oxalate [cytosol]. MAR07902, encoded by SLC26A3 or SLC26A1 or SLC26A2.
- oxalate [cytosol] + 2 sulfate [extracellular] -> oxalate [extracellular] + 2 sulfate [cytosol]. MAR08736, encoded by SLC26A6.
- malate [cytosol] + sulfate [mitochondria] <-> malate [mitochondria] + sulfate [cytosol]. MAR04867, encoded by SLC25A10. PMID 14598172, 10585886, 4424886, 4441366, 5099217, 8329439.
- malate [cytosol] + sulfite [mitochondria] <-> malate [mitochondria] + sulfite [cytosol]. MAR04868, encoded by SLC25A10. PMID 14598172, 10585886, 4424886, 4441366, 5099217, 8329439.
- malate [cytosol] + thiosulfate [mitochondria] <-> malate [mitochondria] + thiosulfate [cytosol]. MAR06522, encoded by SLC25A10.
- 2 ferricytochrome C [mitochondria] + H2O [cytosol] + sulfite [cytosol] -> 2 ferrocytochrome C [mitochondria] + 2 H+ [cytosol] + sulfate [cytosol]. sulfite:ferricytochrome-c oxidoreductase (EC 1.8.2.1), encoded by SUOX. PMID 17459792.
- malonate [cytosol] + sulfate [mitochondria] <-> malonate [mitochondria] + sulfate [cytosol]. MAR04871, encoded by SLC25A10. PMID 14598172, 10585886, 4424886, 4441366, 5099217, 8329439.
- malonate [cytosol] + sulfite [mitochondria] <-> malonate [mitochondria] + sulfite [cytosol]. MAR04872, encoded by SLC25A10. PMID 14598172, 10585886, 4424886, 4441366, 5099217, 8329439.
- sulfate [cytosol] + 5-hydroxyindoleacetate [extracellular] <-> 5-hydroxyindoleacetate [cytosol] + sulfate [extracellular]. Transport of 5-Hydroxyindoleacetate, encoded by SLC4A1.
- 2 Na+ [extracellular] + sulfate [extracellular] -> 2 Na+ [cytosol] + sulfate [cytosol]. MAR07699, encoded by SLC13A1 or SLC13A4.
- sulfate [cytosol] + quinolinate [extracellular] <-> quinolinate [cytosol] + sulfate [extracellular]. Transport of Quinolinic Acid, encoded by SLC22A6.
- 3 Na+ [extracellular] + sulfate [extracellular] -> 3 Na+ [cytosol] + sulfate [cytosol]. MAR07700, encoded by SLC13A1.
- folate [extracellular] + sulfate [cytosol] <-> folate [cytosol] + sulfate [extracellular]. Folate Transport by Oats, encoded by SLC22A7 or SLC22A8 or SLC22A11.
- 2 H+ [extracellular] + sulfate [extracellular] -> 2 H+ [cytosol] + sulfate [cytosol]. MAR09590, encoded by SLC26A1 or SLC26A2.
- oxalate [cytosol] + Pi [mitochondria] -> oxalate [mitochondria] + Pi [cytosol]. MAR06331, encoded by SLC25A10. PMID 14598172, 10585886, 4424886, 4441366, 5099217, 8329439.
- malate [cytosol] + Pi [mitochondria] -> malate [mitochondria] + Pi [cytosol]. MAR04865, encoded by SLC25A10. PMID 14598172, 10585886, 4424886, 4441366, 5099217, 8329439.
- Pi [mitochondria] + succinate [cytosol] -> Pi [cytosol] + succinate [mitochondria]. MAR04862, encoded by SLC25A10. PMID 14598172, 10585886, 4424886, 4441366, 5099217, 8329439.
- HCO3- [cytosol] + Na+ [cytosol] -> HCO3- [extracellular] + Na+ [extracellular]. MAR05432, encoded by SLC4A7.
- HCO3- [cytosol] + 2 Na+ [cytosol] -> HCO3- [extracellular] + 2 Na+ [extracellular]. MAR05448, encoded by SLC4A4 or SLC4A5. PMID 14722772.
- HCO3- [cytosol] + thyroxine [extracellular] -> HCO3- [extracellular] + thyroxine [cytosol]. MAR06096, encoded by SLCO1A2 or SLCO4A1 or SLCO1B1 or SLCO1C1.
- thyroxine [cytosol] <-> thyroxine [extracellular]. MAR06055, encoded by SLCO4A1 or SLCO1B1 or SLCO1C1 or SLC16A2 or SLCO3A1. PMID 12883891, 12856180, 11023036, 1554704, 18021224, 4553030, 793184, 8725559, 8781017, 12739169.
- HCO3- [cytosol] + triiodothyronine [extracellular] -> HCO3- [extracellular] + triiodothyronine [cytosol]. MAR06098, encoded by SLCO1A2 or SLCO4A1 or SLCO1B3 or SLCO1B1 or SLCO1C1.
- triiodothyronine [cytosol] <-> triiodothyronine [extracellular]. MAR06056, encoded by SLC16A2. PMID 12883891, 12856180, 11023036, 1554704, 18021224, 4553030, 793184, 8725559, 8781017, 12739169.
- HCO3- [cytosol] + prostaglandin E2 [extracellular] -> HCO3- [extracellular] + prostaglandin E2 [cytosol]. MAR06101, encoded by SLCO1A2 or SLCO4A1 or SLCO2A1 or SLCO3A1.
- ATP [cytosol] + H2O [cytosol] + prostaglandin E2 [cytosol] -> ADP [cytosol] + H+ [cytosol] + Pi [cytosol] + prostaglandin E2 [extracellular]. MAR08935, encoded by ABCC4.
- prostaglandin E2 [extracellular] -> prostaglandin E2 [cytosol]. MAR06246, encoded by SLC22A2 or SLC22A3 or SLCO2A1 or SLC22A1 or SLCO3A1. PMID 12883891, 12856180, 11023036, 1554704, 18021224, 4553030, 793184, 8725559, 8781017, 12739169.
- 2 chloride [extracellular] + HCO3- [cytosol] -> 2 chloride [cytosol] + HCO3- [extracellular]. MAR06532, encoded by SLC4A8 or SLC4A10 or SLC26A6.
- chloride [extracellular] + 2 HCO3- [cytosol] -> chloride [cytosol] + 2 HCO3- [extracellular]. MAR06534, encoded by SLC26A8 or SLC26A7 or SLC26A2 or SLC26A9.
- estradiol-17beta 3-glucuronide [extracellular] + HCO3- [cytosol] -> estradiol-17beta 3-glucuronide [cytosol] + HCO3- [extracellular]. MAR07651, encoded by SLCO1A2 or SLCO4A1 or SLCO1B3 or SLCO1B1 or SLCO1C1.
- ATP [cytosol] + estradiol-17beta 3-glucuronide [cytosol] + H2O [cytosol] -> ADP [cytosol] + estradiol-17beta 3-glucuronide [extracellular] + H+ [cytosol] + Pi [cytosol]. MAR07650, encoded by ABCC4.
- ATP [cytosol] + estradiol-17beta 3-glucuronide [extracellular] + H2O [cytosol] -> ADP [cytosol] + estradiol-17beta 3-glucuronide [cytosol] + H+ [cytosol] + Pi [cytosol]. 17Beta-Estradiol 3-Glucosiduronic Acid Transport by ABCa8, encoded by ABCA8.
- estradiol-17beta 3-glucuronide [cytosol] <-> estradiol-17beta 3-glucuronide [endoplasmic reticulum]. MAR07649, encoded by SLCO1A2 or SLCO4A1 or SLCO1B3 or SLCO1B1 or SLCO1C1.
- 2 HCO3- [cytosol] + Na+ [cytosol] -> 2 HCO3- [extracellular] + Na+ [extracellular]. MAR08076, encoded by SLC4A7 or SLC4A4 or SLC4A9 or SLC4A5.
- 3 HCO3- [cytosol] + Na+ [cytosol] -> 3 HCO3- [extracellular] + Na+ [extracellular]. MAR08077, encoded by SLC4A7 or SLC4A4 or SLC4A9 or SLC4A5.
- HCO3- [cytosol] + leukotriene C4 [extracellular] -> HCO3- [extracellular] + leukotriene C4 [cytosol]. MAR08551, encoded by SLCO1B3 or SLCO1B1.
- leukotriene C4 [cytosol] -> leukotriene C4 [extracellular]. MAR01082, encoded by ABCC1. PMID 2753893, 10064732.
- ATP [cytosol] + H2O [cytosol] + leukotriene C4 [extracellular] -> ADP [cytosol] + H+ [cytosol] + leukotriene C4 [cytosol] + Pi [cytosol]. Leukotriene Transport by ABCa8, encoded by ABCA8.
- bilirubin-bisglucuronoside [extracellular] + HCO3- [cytosol] -> bilirubin-bisglucuronoside [cytosol] + HCO3- [extracellular]. MAR08631, encoded by SLCO1B1.